A KEGG organism pathway
Organism: Cellvibrio sp. PSBB023 (Prokaryotes > Bacteria > other Gammaproteobacteria > Cellvibrio)
The steps and any description are KEGG's general ones. This genome's genes are matched to them by orthology.

## Reactions
di-trans,poly-cis-Undecaprenyl diphosphate => di-trans,poly-cis-Undecaprenyl phosphate. di-trans,poly-cis-Undecaprenyl diphosphate + H2O <=> di-trans,poly-cis-Undecaprenyl phosphate + Orthophosphate (R05627, EC 3.6.1.27). Catalysed by undecaprenyl-diphosphatase: B0D95_12030; undecaprenyl-diphosphatase: B0D95_03505.
UDP-N-acetyl-alpha-D-glucosamine => UDP-2-acetamido-4-dehydro-2,6-dideoxyglucose. UDP-N-acetyl-alpha-D-glucosamine <=> UDP-2-acetamido-4-dehydro-2,6-dideoxyglucose + H2O (R10266, EC 4.2.1.135). Catalysed by UDP-N-acetylglucosamine 4,6-dehydratase: B0D95_15635.

The pathway described above: Teichoic acid biosynthesis - Cellvibrio sp. PSBB023
KEGG pathway ceb00552
Class: Metabolism > Glycan biosynthesis and metabolism
